A KEGG organism pathway
Organism: Rhodococcus sp. WB9 (Prokaryotes > Bacteria > Actinomycetota > Rhodococcus)
Projected from a reference pathway through KEGG orthologs, so not all of it need apply to this organism.

[Reaction sequence 1]
1) L-Aspartate => Iminoaspartate. L-Aspartate + Oxygen <=> Iminoaspartate + Hydrogen peroxide (R00481, EC 1.4.3.16). Catalysed by L-aspartate oxidase: FND50_23160.
2) Iminoaspartate => Quinolinate. Quinolinate + 2 H2O + Orthophosphate <=> Iminoaspartate + Glycerone phosphate (R04292, EC 2.5.1.72). Catalysed by quinolinate synthase: nadA (FND50_23165).
3) Quinolinate => Nicotinate D-ribonucleotide. Nicotinate D-ribonucleotide + Diphosphate + CO2 <=> Quinolinate + 5-Phospho-alpha-D-ribose 1-diphosphate (R03348, EC 2.4.2.19). Catalysed by nicotinate-nucleotide pyrophosphorylase (carboxylating): FND50_23155.
4) Nicotinate D-ribonucleotide <=> Deamino-NAD+. ATP + Nicotinate D-ribonucleotide <=> Diphosphate + Deamino-NAD+ (R03005, EC 2.7.7.18). Catalysed by nicotinate-nucleotide adenylyltransferase: FND50_24460.
5) Deamino-NAD+ => NAD+. ATP + Deamino-NAD+ + Ammonia <=> AMP + Diphosphate + NAD+ (R00189, EC 6.3.1.5). Catalysed by NAD+ synthase: nadE (FND50_14700). Alternatively: ATP + Deamino-NAD+ + L-Glutamine + H2O <=> AMP + Diphosphate + NAD+ + L-Glutamate (R00257, EC 6.3.5.1). Catalysed by NAD+ synthase (glutamine-hydrolysing): FND50_17355.

[Further reactions]
* Maleic acid <=> Fumarate (R01087, EC 5.2.1.1). Catalysed by maleate isomerase: FND50_05015, FND50_20630.
* Succinate semialdehyde => Succinate. Succinate semialdehyde + NAD+ + H2O <=> Succinate + NADH + H+ (R00713, EC 1.2.1.16). Catalysed by succinate-semialdehyde dehydrogenase / glutarate-semialdehyde dehydrogenase: FND50_01975, FND50_04930, FND50_10170, FND50_10315, FND50_20860, FND50_28130.
* Succinate semialdehyde => Succinate. Succinate semialdehyde + NADP+ + H2O <=> Succinate + NADPH + H+ (R00714, EC 1.2.1.16, 1.2.1.79). Catalysed by succinate-semialdehyde dehydrogenase / glutarate-semialdehyde dehydrogenase: FND50_01975, FND50_04930, FND50_10170, FND50_10315, FND50_20860, FND50_28130.
* Nicotinate D-ribonucleotide <=> Nicotinate. Nicotinate D-ribonucleotide + Diphosphate + ADP + Orthophosphate <=> Nicotinate + 5-Phospho-alpha-D-ribose 1-diphosphate + ATP + H2O + H+ (R01724, EC 6.3.4.21). Catalysed by nicotinate phosphoribosyltransferase: FND50_25505.
* Nicotinate D-ribonucleotide => Nicotinate D-ribonucleoside. Nicotinate D-ribonucleotide + H2O <=> Nicotinate D-ribonucleoside + Orthophosphate (R03346, EC 3.1.3.5). Catalysed by 5'-nucleotidase: FND50_02870; 5'-nucleotidase: FND50_29350.
* Nicotinate D-ribonucleoside <=> Nicotinate. Nicotinate D-ribonucleoside + Orthophosphate <=> Nicotinate + alpha-D-Ribose 1-phosphate + H+ (R02295, EC 2.4.2.1). Catalysed by purine-nucleoside phosphorylase: FND50_13830.
* Deamino-NAD+ => Nicotinate D-ribonucleotide. Deamino-NAD+ + H2O <=> AMP + Nicotinate D-ribonucleotide (R03004, EC 3.6.1.22, 3.6.1.9). Catalysed by NAD+ diphosphatase: nudC (FND50_14445), nudC (FND50_33355); nucleoside triphosphate diphosphatase: FND50_11105.
* Nicotinamide => Nicotinate. Nicotinamide + H2O <=> Nicotinate + Ammonia (R01268, EC 3.5.1.19). Catalysed by nicotinamidase/pyrazinamidase: FND50_25510.
* NAD+ => Nicotinamide D-ribonucleotide. NAD+ + H2O <=> AMP + Nicotinamide D-ribonucleotide (R00103, EC 3.6.1.22, 3.6.1.9). Catalysed by NAD+ diphosphatase: nudC; nucleoside triphosphate diphosphatase: FND50_11105.
* Nicotinamide D-ribonucleotide <=> NAD+. ATP + Nicotinamide D-ribonucleotide <=> Diphosphate + NAD+ (R00137, EC 2.7.7.18). Catalysed by nicotinate-nucleotide adenylyltransferase: FND50_24460.
* NAD+ => NADP+. ATP + NAD+ <=> ADP + NADP+ (R00104, EC 2.7.1.23). Catalysed by NAD+ kinase: FND50_22640.
* NAD+ <=> NADP+. NADPH + NAD+ + H+ <=> NADP+ + NADH + H+ (R13176, EC 7.1.1.1). Catalysed by proton-translocating NAD(P)+ transhydrogenase subunit alpha: FND50_26240, FND50_26245; proton-translocating NAD(P)+ transhydrogenase subunit beta: FND50_26235.
* Nicotinamide D-ribonucleotide <=> Nicotinamide. Nicotinamide D-ribonucleotide + Diphosphate <=> Nicotinamide + 5-Phospho-alpha-D-ribose 1-diphosphate (R01271, EC 2.4.2.12). Catalysed by nicotinamide phosphoribosyltransferase: FND50_33460.
* Nicotinamide D-ribonucleotide => Nicotinate D-ribonucleotide. Nicotinamide D-ribonucleotide + H2O <=> Nicotinate D-ribonucleotide + Ammonia (R02322, EC 3.5.1.42). Catalysed by nicotinamide-nucleotide amidase: FND50_09860, FND50_16000, FND50_21500.
* Nicotinamide D-ribonucleotide => Nicotinamide-beta-riboside. Nicotinamide D-ribonucleotide + H2O <=> Nicotinamide-beta-riboside + Orthophosphate (R02323, EC 3.1.3.5). Catalysed by 5'-nucleotidase: FND50_02870; 5'-nucleotidase: FND50_29350.
* Nicotinamide-beta-riboside <=> Nicotinamide. Nicotinamide-beta-riboside + Orthophosphate <=> Nicotinamide + alpha-D-Ribose 1-phosphate (R02294, EC 2.4.2.1). Catalysed by purine-nucleoside phosphorylase: FND50_13830.

Name of this pathway: Nicotinate and nicotinamide metabolism - Rhodococcus sp. WB9
KEGG pathway rhwb00760
Class: Metabolism > Metabolism of cofactors and vitamins

[Modules complete in this genome]
* NAD biosynthesis, aspartate => quinolinate => NAD (M00115)
